SRR9220613.asm1 (Gibbons-Lab/2021_microbiome_course_data): Cofactor and Prosthetic Group Biosynthesis
Organism: an organism or community that the file does not name
163 reactions and 192 genes.
The model file names no subsystems; reactions are grouped by the subsystem or pathway that their identifiers have in BiGG, VMH, KEGG or MetaCyc, so a group may be only a fragment of its pathway.

- Chorismate + L-Glutamine -> 4-amino-4-deoxychorismate + L-Glutamate in the cytosol. 4-amino-4-deoxychorismate synthase (EC 2.6.1.85), encoded by k141_18_299 or k141_36_23 or (k141_18_299 and k141_36_23).
- 4-amino-4-deoxychorismate -> 4-Aminobenzoate + H+ + Pyruvate in the cytosol. 4-aminobenzoate synthase (EC 4.1.3.38), encoded by k141_18_299 or k141_30_47 or k141_36_23 or k141_39_318 or k141_39_319.
- 4-Aminobenzoate + 6-hydroxymethyl-dihydropterin pyrophosphate -> Dihydropteroate + Diphosphate in the cytosol. Dihydropteroate synthase (EC 2.5.1.15), encoded by k141_22_91.
- ATP + Dihydropteroate + L-Glutamate -> ADP + 7,8-Dihydrofolate + H+ + Phosphate in the cytosol. Dihydrofolate synthase (EC 6.3.2.12, 6.3.2.17), encoded by k141_21_262.
- 7,8-Dihydrofolate + H+ + Nicotinamide adenine dinucleotide phosphate - reduced <-> Nicotinamide adenine dinucleotide phosphate + 5,6,7,8-Tetrahydrofolate in the cytosol. Dihydrofolate reductase (EC 1.5.1.3), encoded by k141_22_378 or k141_22_91 or k141_30_575 or k141_36_142 or k141_39_23 or k141_40_83.
- Glyceraldehyde 3-phosphate + H+ + Pyruvate -> CO2 + 1-deoxy-D-xylulose 5-phosphate in the cytosol. 1-deoxy-D-xylulose 5-phosphate synthase (EC 2.2.1.7), encoded by k141_16_177.
- 1-deoxy-D-xylulose 5-phosphate + H+ + Nicotinamide adenine dinucleotide phosphate - reduced -> 2-C-methyl-D-erythritol 4-phosphate + Nicotinamide adenine dinucleotide phosphate in the cytosol. 1-deoxy-D-xylulose reductoisomerase (EC 1.1.1.267), encoded by k141_22_498.
- 2-C-methyl-D-erythritol 4-phosphate + CTP + H+ -> 4-(cytidine 5'-diphospho)-2-C-methyl-D-erythritol + Diphosphate in the cytosol. 2-C-methyl-D-erythritol 4-phosphate cytidylyltransferase (EC 2.7.7.60), encoded by k141_30_648 or k141_30_649.
- 4-(cytidine 5'-diphospho)-2-C-methyl-D-erythritol + ATP -> 2-phospho-4-(cytidine 5'-diphospho)-2-C-methyl-D-erythritol + ADP + H+ in the cytosol. 4-(cytidine 5'-diphospho)-2-C-methyl-D-erythritol kinase (EC 2.7.1.148), encoded by k141_18_228.
- 2-phospho-4-(cytidine 5'-diphospho)-2-C-methyl-D-erythritol -> 2-C-methyl-D-erythritol 2,4-cyclodiphosphate + CMP in the cytosol. 2-C-methyl-D-erythritol 2,4-cyclodiphosphate synthase (EC 4.6.1.12), encoded by k141_30_649.
- 2-C-methyl-D-erythritol 2,4-cyclodiphosphate + Nicotinamide adenine dinucleotide - reduced -> 1-hydroxy-2-methyl-2-(E)-butenyl 4-diphosphate + H2O + Nicotinamide adenine dinucleotide in the cytosol. 2C-methyl-D-erythritol 2,4 cyclodiphosphate dehydratase, encoded by k141_21_69.
- 1-hydroxy-2-methyl-2-(E)-butenyl 4-diphosphate + H+ + Nicotinamide adenine dinucleotide - reduced -> Dimethylallyl diphosphate + H2O + Nicotinamide adenine dinucleotide in the cytosol. 1-hydroxy-2-methyl-2-(E)-butenyl 4-diphosphate reductase (dmpp) (EC 1.17.1.2), encoded by k141_22_350 or k141_39_505.
- Dimethylallyl diphosphate + Isopentenyl diphosphate -> Geranyl diphosphate + Diphosphate in the cytosol. Dimethylallyltranstransferase (EC 2.5.1.1), encoded by k141_16_178 or k141_22_81.
- Geranyl diphosphate + Isopentenyl diphosphate -> Farnesyl diphosphate + Diphosphate in the cytosol. Geranyltranstransferase (EC 2.5.1.10), encoded by k141_16_178 or k141_22_499 or k141_22_81.
- Farnesyl diphosphate + H2O + Protoheme -> Heme O C49H56FeN4O5 + Diphosphate in the cytosol. Heme O synthase (EC 2.5.1.-), encoded by k141_16_189.
- Farnesyl diphosphate + 5 Isopentenyl diphosphate -> All-trans-Octaprenyl diphosphate + 5 Diphosphate in the cytosol. Octaprenyl pyrophosphate synthase (EC 2.5.1.90), encoded by k141_22_81.
- 1,4-Dihydroxy-2-naphthoate + All-trans-Octaprenyl diphosphate -> 2-Demethylmenaquinone 8 + CO2 + H+ + Diphosphate in the cytosol. 1,4-dihydroxy-2-naphthoate octaprenyltransferase, encoded by k141_30_48.
- 2-Demethylmenaquinone 8 + S-Adenosyl-L-methionine -> S-Adenosyl-L-homocysteine + H+ + Menaquinone 8 in the cytosol. S-adenosylmethione:2-demethylmenaquinone methyltransferase, encoded by k141_27_68.
- L-Aspartate + Menaquinone 8 -> H+ + Iminoaspartate + Menaquinol 8 in the cytosol. L-aspartate oxidase, encoded by k141_21_4.
- Dihydroxyacetone phosphate + Iminoaspartate -> 2 H2O + Phosphate + Quinolinate in the cytosol. Quinolinate synthase (EC 2.5.1.72), encoded by k141_9_66.
- 2 H+ + 5-Phospho-alpha-D-ribose 1-diphosphate + Quinolinate -> CO2 + Nicotinate D-ribonucleotide + Diphosphate in the cytosol. Nicotinate-nucleotide diphosphorylase (carboxylating) (EC 2.4.2.19), encoded by k141_22_435.
- 1,4-Dihydroxy-2-naphthoate + H+ + All-trans-Octaprenyl diphosphate -> 2-Demethylmenaquinol 8 + CO2 + Diphosphate in the cytosol. 1,4-dihydroxy-2-naphthoate octaprenyltransferase (EC 2.5.1.74), encoded by k141_23_47 or k141_30_656.
- 2-Demethylmenaquinol 8 + S-Adenosyl-L-methionine -> S-Adenosyl-L-homocysteine + H+ + Menaquinol 8 in the cytosol. S-adenosylmethione:2-demthylmenaquinole methyltransferase (menaquinone 8) (EC 2.1.1.163), encoded by k141_27_68.
- 4-Hydroxybenzoate + All-trans-Octaprenyl diphosphate -> 3-Octaprenyl-4-hydroxybenzoate + Diphosphate in the cytosol. Hydroxybenzoate octaprenyltransferase (EC 2.5.1.39), encoded by k141_30_48.
- 3-Octaprenyl-4-hydroxybenzoate + H+ -> 2-Octaprenylphenol + CO2 in the cytosol. Octaprenyl-hydroxybenzoate decarboxylase (EC 4.1.1.98), encoded by k141_21_266 or k141_27_76 or k141_30_656 or (k141_21_266 and k141_27_76).
- 2-Octaprenylphenol + 0.5 O2 -> 2-Octaprenyl-6-hydroxyphenol in the cytosol. 2-Octaprenylphenol hydroxylase, encoded by k141_27_70.
- 2-Octaprenylphenol + H+ + Nicotinamide adenine dinucleotide phosphate - reduced + O2 -> 2-Octaprenyl-6-hydroxyphenol + H2O + Nicotinamide adenine dinucleotide phosphate in the cytosol. 2-Octaprenylphenol hydroxylase (NADPH), encoded by k141_30_441.
- Farnesyl diphosphate + 8 Isopentenyl diphosphate + H+ -> 8 Diphosphate + Undecaprenyl diphosphate in the cytosol. Undecaprenyl diphosphate synthase (EC 2.5.1.31), encoded by k141_22_499 or (k141_22_499 and k141_22_81).
- Isopentenyl diphosphate <-> Dimethylallyl diphosphate in the cytosol. Isopentenyl-diphosphate D-isomerase (EC 5.3.3.2), encoded by k141_21_279 or k141_30_459 or k141_36_245.
- 1-hydroxy-2-methyl-2-(E)-butenyl 4-diphosphate + H+ + Nicotinamide adenine dinucleotide - reduced -> H2O + Isopentenyl diphosphate + Nicotinamide adenine dinucleotide in the cytosol. 1-hydroxy-2-methyl-2-(E)-butenyl 4-diphosphate reductase (ipdp) (EC 1.17.1.2), encoded by k141_22_350 or k141_39_505.
- 1-deoxy-D-xylulose 5-phosphate + Nicotinamide adenine dinucleotide + O-Phospho-4-hydroxy-L-threonine -> CO2 + 2 H2O + H+ + Nicotinamide adenine dinucleotide - reduced + Pyridoxine 5'-phosphate + Phosphate in the cytosol. Pyridoxine 5'-phosphate synthase, encoded by k141_22_451 or (k141_21_15 and k141_22_382) or (k141_21_15 and k141_22_451).
- O2 + Pyridoxine 5'-phosphate -> Hydrogen peroxide + Pyridoxal 5'-phosphate in the cytosol. Pyridoxine 5'-phosphate oxidase (EC 1.4.3.5), encoded by k141_39_51.
- D-Alanine + Pyridoxal 5'-phosphate -> Pyridoxamine 5'-phosphate + Pyruvate in the cytosol. D-alanine transaminase, encoded by k141_16_28 or k141_21_33 or (k141_16_28 and k141_21_33).
- H2O + O2 + Pyridoxamine 5'-phosphate -> Hydrogen peroxide + Ammonium + Pyridoxal 5'-phosphate in the cytosol. Pyridoxamine 5'-phosphate oxidase (EC 1.4.3.5), encoded by k141_39_51.
- L-Alanine + Pyridoxal 5'-phosphate -> Pyridoxamine 5'-phosphate + Pyruvate in the cytosol. Alanine transaminase, encoded by k141_16_28 or k141_21_33 or (k141_16_28 and k141_21_33).
- H2O + Pyridoxal 5'-phosphate -> Phosphate + Pyridoxal in the cytosol. Pyridoxal 5-phosphate phosphatase (EC 3.1.3.74), encoded by k141_16_207 or k141_16_400 or k141_27_61 or k141_9_87.
- ATP + Pyridoxal -> ADP + H+ + Pyridoxal 5'-phosphate in the cytosol. Pyridoxal kinase (EC 2.7.1.35), encoded by k141_21_153 or k141_39_49.
- H2O + Pyridoxine 5'-phosphate -> Phosphate + Pyridoxine in the cytosol. Pyridoxine 5-phosphate phosphatase (EC 3.1.3.74), encoded by k141_9_87.
- ATP + Pyridoxine -> ADP + H+ + Pyridoxine 5'-phosphate in the cytosol. Pyridoxine kinase (EC 2.7.1.35), encoded by k141_21_153 or k141_39_49.
- ATP + L-Cysteine + 1-deoxy-D-xylulose 5-phosphate + L-Tyrosine -> 4-Hydroxy-benzyl alcohol + 4-Methyl-5-(2-phosphoethyl)-thiazole + L-Alanine + AMP + CO2 + H2O + H+ + Diphosphate in the cytosol. Thiazole phosphate synthesis, encoded by k141_16_174 or k141_16_69 or k141_21_54 or k141_35_17 or k141_39_107 or (k141_16_180 and k141_35_15) or (k141_16_69 and k141_21_54) or (k141_21_54 and k141_35_15) or (k141_35_15 and k141_39_107) or (k141_16_180 and k141_21_54 and k141_35_17) or (k141_16_180 and k141_16_185 and k141_35_15 and k141_35_17 and k141_35_18) or (k141_16_180 and k141_21_54 and k141_35_15 and k141_35_17 and k141_35_18) or (k141_16_180 and k141_21_54 and k141_35_15 and k141_35_16 and k141_35_17 and k141_35_18).
- 2-Methyl-4-amino-5-hydroxymethylpyrimidine diphosphate + 4-Methyl-5-(2-phosphoethyl)-thiazole + H+ -> Diphosphate + Thiamin monophosphate in the cytosol. Thiamine-phosphate diphosphorylase (EC 2.5.1.3), encoded by k141_21_460 or k141_35_14.
- ATP + Thiamin monophosphate -> ADP + Thiamine diphosphate in the cytosol. Thiamine-phosphate kinase (EC 2.7.4.16), encoded by k141_16_174 or k141_16_180.
- 2-Oxoglutarate + H+ + Thiamine diphosphate -> CO2 + Succinate semialdehyde-thiamin diphosphate anion in the cytosol. 2-oxoglutarate decarboxylase (EC 4.1.1.71), encoded by k141_21_309.
- Isochorismate + Succinate semialdehyde-thiamin diphosphate anion -> 2-Succinyl-6-hydroxy-2,4-cyclohexadiene-1-carboxylate + Pyruvate + Thiamine diphosphate in the cytosol. 2-succinyl-6-hydroxy-2,4-cyclohexadiene 1-carboxylate synthase, encoded by k141_21_309.
- 2-Succinyl-6-hydroxy-2,4-cyclohexadiene-1-carboxylate -> H2O + O-Succinylbenzoate in the cytosol. O-succinylbenzoate-CoA synthase (EC 4.2.1.113), encoded by k141_21_312.
- ATP + Coenzyme A + O-Succinylbenzoate -> AMP + Diphosphate + O-Succinylbenzoyl-CoA in the cytosol. O-succinylbenzoate-CoA ligase (EC 6.2.1.26), encoded by k141_21_313 or k141_22_366.
- H+ + O-Succinylbenzoyl-CoA -> 1,4-dihydroxy-2-napthoyl-CoA + H2O in the cytosol. 1,4-dihydroxy-2-napthoyl-CoA synthase, encoded by k141_21_311.
- 1,4-dihydroxy-2-napthoyl-CoA + H2O -> Coenzyme A + 1,4-Dihydroxy-2-naphthoate + H+ in the cytosol. 1,4-dihydroxy-2-napthoyl-CoA thioesterase, encoded by k141_39_115 or k141_9_59.
- O-Succinylbenzoyl-CoA -> Coenzyme A + 1,4-Dihydroxy-2-naphthoate in the cytosol. Naphthoate synthase (EC 4.1.3.36), encoded by k141_21_311 or k141_22_365.
- H2O + Thiamine diphosphate -> H+ + Phosphate + Thiamin monophosphate in the cytosol. Thiamin pyrophosphatase (EC 3.6.1.-, 3.6.1.15), encoded by k141_22_281 or k141_39_280.
- L-Alanine + H+ + Pimeloyl-CoA <-> 8-Amino-7-oxononanoate + CO2 + Coenzyme A in the cytosol. 8-amino-7-oxononanoate synthase (EC 2.3.1.47), encoded by k141_36_257 or k141_39_427 or k141_9_98.
- 8-Amino-7-oxononanoate + S-Adenosyl-L-methionine <-> S-Adenosyl-4-methylthio-2-oxobutanoate + 7,8-Diaminononanoate in the cytosol. Adenosylmethionine-8-amino-7-oxononanoate transaminase (EC 2.6.1.62), encoded by k141_9_96.
- ATP + CO2 + 7,8-Diaminononanoate -> ADP + Dethiobiotin + 3 H+ + Phosphate in the cytosol. Dethiobiotin synthase (EC 6.3.3.3), encoded by k141_39_9 or k141_9_100.
- L-Cysteine + Dethiobiotin <-> L-Alanine + Biotin + 2 H+ in the cytosol. Biotin synthase (ala-L producing), encoded by k141_9_97.
- Dethiobiotin + 2 Sulfur <-> Biotin + Hydrogen sulfide in the cytosol. Biotin synthase (EC 2.8.1.6), encoded by k141_9_97.
- S-Adenosyl-L-methionine + Dethiobiotin + Sulfur -> Biotin + 5'-Deoxyadenosine + H+ + L-Methionine in the cytosol. Biotin synthase (EC 2.8.1.6), encoded by k141_9_97.
- 5'-Deoxyadenosine + H2O -> 5'-deoxyribose + Adenine in the cytosol. 5'-deoxyadenosine nuclosidase, encoded by k141_22_486.
- 2 S-Adenosyl-L-methionine + Dethiobiotin + Sulfur -> Biotin + 2 5'-Deoxyadenosine + 2 L-Methionine in the cytosol. DTBTST, encoded by k141_9_97.
- ATP + L-Cysteine + L-Glutamate -> ADP + Gamma-L-Glutamyl-L-cysteine + H+ + Phosphate in the cytosol. Gamma-glutamylcysteine synthetase (EC 6.3.2.2), encoded by k141_31_88.
- ATP + Gamma-L-Glutamyl-L-cysteine + Glycine -> ADP + Reduced glutathione + H+ + Phosphate in the cytosol. Glutathione synthetase (EC 6.3.2.3), encoded by k141_22_288.
- Formaldehyde + Reduced glutathione <-> Hydroxymethylglutathione in the cytosol. Formaldehyde glutathione ligase (spontaneous) (EC 4.4.1.22), spontaneous (no gene).
- Hydroxymethylglutathione + Nicotinamide adenine dinucleotide <-> S-Formylglutathione + H+ + Nicotinamide adenine dinucleotide - reduced in the cytosol. Formaldehyde dehydrogenase (EC 1.1.1.284), encoded by k141_18_62.
- S-Formylglutathione + H2O -> Formate + Reduced glutathione + H+ in the cytosol. S-Formylglutathione hydralase (EC 3.1.2.12), encoded by k141_21_416.
- Oxidized glutathione + H+ + Nicotinamide adenine dinucleotide phosphate - reduced <-> 2 Reduced glutathione + Nicotinamide adenine dinucleotide phosphate in the cytosol. Glutathione oxidoreductase (EC 1.8.1.7), encoded by k141_16_349 or k141_36_162 or k141_36_250 or (k141_36_162 and k141_39_66).
- ATP + L-Glutamate + TRNA (Glu) -> AMP + L-Glutamyl-tRNA(Glu) + Diphosphate in the cytosol. Glutamyl-tRNA synthetase (EC 6.1.1.17, 6.1.1.24), encoded by k141_16_405 or k141_21_177.
- L-Glutamyl-tRNA(Glu) + H+ + Nicotinamide adenine dinucleotide phosphate - reduced -> L-Glutamate 1-semialdehyde + Nicotinamide adenine dinucleotide phosphate + TRNA (Glu) in the cytosol. Glutamyl-tRNA reductase (EC 1.2.1.70), encoded by k141_18_226.
- L-Glutamate 1-semialdehyde <-> 5-Amino-4-oxopentanoate in the cytosol. Glutamate-1-semialdehyde aminotransferase (EC 5.4.3.8), encoded by k141_22_481.
- 2 5-Amino-4-oxopentanoate -> 2 H2O + H+ + Porphobilinogen in the cytosol. Porphobilinogen synthase (EC 4.2.1.24), encoded by k141_16_117.
- H2O + 4 Porphobilinogen -> Hydroxymethylbilane + 4 Ammonium in the cytosol. Hydroxymethylbilane synthase (EC 2.5.1.61, 4.3.1.8), encoded by k141_27_44.
- Hydroxymethylbilane -> H2O + Uroporphyrinogen III in the cytosol. Uroporphyrinogen-III synthase (EC 4.2.1.75), encoded by k141_27_43 or k141_36_31 or k141_9_39.
- 2 S-Adenosyl-L-methionine + Uroporphyrinogen III -> 2 S-Adenosyl-L-homocysteine + Dihydrosirohydrochlorin + H+ in the cytosol. Uroporphyrinogen methyltransferase (EC 2.1.1.107), encoded by k141_27_42 or k141_36_31 or k141_9_39.
- Dihydrosirohydrochlorin + Nicotinamide adenine dinucleotide -> H+ + Nicotinamide adenine dinucleotide - reduced + Sirohydrochlorin in the cytosol. Sirohydrochlorin dehydrogenase (NAD) (EC 1.3.1.76), encoded by k141_36_31 or k141_9_39.
- Fe2+ + Sirohydrochlorin -> 3 H+ + Siroheme in the cytosol. Sirohydrochlorin ferrochelatase (EC 4.99.1.4), encoded by k141_36_31 or k141_9_39.
- 4 H+ + Uroporphyrinogen III -> 4 CO2 + Coproporphyrinogen III in the cytosol. Uroporphyrinogen decarboxylase (uroporphyrinogen III) (EC 4.1.1.37), encoded by k141_35_10.
- Coproporphyrinogen III + 2 H+ + O2 -> 2 CO2 + 2 H2O + Protoporphyrinogen IX in the cytosol. Coproporphyrinogen oxidase (O2 required) (EC 1.3.3.3), encoded by k141_21_138 or k141_22_280 or (k141_22_280 and k141_23_136).
- 1.5 O2 + Protoporphyrinogen IX -> 3 H2O + Protoporphyrin in the cytosol. Protoporphyrinogen oxidase (aerobic) (EC 1.3.3.4), encoded by k141_18_224 or k141_27_83.
- Fe2+ + Protoporphyrin -> 2 H+ + Protoheme in the cytosol. Ferrochelatase (EC 4.99.1.1), encoded by k141_16_241 or k141_21_144 or k141_39_386.
- 3 Fumarate + Protoporphyrinogen IX -> Protoporphyrin + 3 Succinate in the cytosol. Protoporphyrinogen oxidase (anaerobic) (EC 1.3.3.4), encoded by k141_27_83.
- 2 S-Adenosyl-L-methionine + Coproporphyrinogen III -> 2 CO2 + 2 5'-Deoxyadenosine + 2 L-Methionine + Protoporphyrinogen IX in the cytosol. Oxygen Independent coproporphyrinogen-III oxidase (EC 1.3.98.3, 1.3.99.22), encoded by k141_22_280 or k141_23_136.
- L-Glutamate + 2-Oxo-3-hydroxy-4-phosphobutanoate <-> 2-Oxoglutarate + O-Phospho-4-hydroxy-L-threonine in the cytosol. O-Phospho-4-hydroxy-L-threonine:2-oxoglutarate aminotransferase (EC 2.6.1.52), encoded by k141_39_509.
- 2-Oxoglutarate + H+ + Isochorismate -> 2-succinyl-5-enolpyruvyl-6-hydroxy-3-cyclohexene-1-carboxylate + CO2 in the cytosol. 2-succinyl-5-enolpyruvyl-6-hydroxy-3-cyclohexene-1-carboxylate synthase (EC 2.2.1.9), encoded by k141_21_309.
- 2-succinyl-5-enolpyruvyl-6-hydroxy-3-cyclohexene-1-carboxylate -> 2-Succinyl-6-hydroxy-2,4-cyclohexadiene-1-carboxylate + Pyruvate in the cytosol. 2-succinyl-6-hydroxy-2,4-cyclohexadiene 1-carboxylate synthase (EC 4.2.99.20), encoded by k141_18_101 or k141_21_309 or k141_21_310.
- H2O + O-Phospho-4-hydroxy-L-threonine -> 4-Hydroxy-L-threonine + Phosphate in the cytosol. 4-Hydroxy-L-threonine synthase (EC 4.2.3.1), encoded by k141_22_330.
- 4-Hydroxy-L-threonine + ATP -> ADP + H+ + O-Phospho-4-hydroxy-L-threonine in the cytosol. 4-Hydroxy-L-threonine kinase (EC 2.7.1), encoded by k141_22_329.
- Adenosyl cobinamide + ATP -> Adenosyl cobinamide phosphate + ADP + H+ in the cytosol. Adenosyl cobinamide kinase (EC 2.7.1.156), encoded by k141_21_571 or k141_39_309.
- 5-amino-1-(5-phospho-D-ribosyl)imidazole + H2O + Nicotinamide adenine dinucleotide -> 4-Amino-2-methyl-5-phosphomethylpyrimidine + 2 Formate + 3 H+ + Nicotinamide adenine dinucleotide - reduced in the cytosol. 4-amino-2-methyl-5-phosphomethylpyrimidine synthetase, encoded by k141_35_13.
- 4-Amino-2-methyl-5-phosphomethylpyrimidine + ATP -> 2-Methyl-4-amino-5-hydroxymethylpyrimidine diphosphate + ADP in the cytosol. Phosphomethylpyrimidine kinase (EC 2.7.4.7), encoded by k141_21_460.
- 2-Methyl-4-amino-5-hydroxymethylpyrimidine diphosphate + H2O -> 4-Amino-2-methyl-5-phosphomethylpyrimidine + H+ + Phosphate in the cytosol. 2-Methyl-4-amino-5-hydroxymethylpyrimidine diphosphatase, encoded by k141_16_207 or k141_39_280.
- L-Aspartate + H+ -> Beta-Alanine + CO2 in the cytosol. Aspartate 1-decarboxylase (EC 4.1.1.11, 4.1.1.15), encoded by k141_22_466.
- Beta-Alanine + ATP + (R)-Pantoate -> AMP + H+ + (R)-Pantothenate + Diphosphate in the cytosol. Pantothenate synthase (EC 6.3.2.1), encoded by k141_22_467.
- ATP + (R)-Pantothenate -> D-4'-Phosphopantothenate + ADP + H+ in the cytosol. Pantothenate kinase (EC 2.7.1.33), encoded by k141_11_2.
- D-4'-Phosphopantothenate + CTP + L-Cysteine -> N-((R)-4-Phosphopantothenoyl)-L-cysteine + CMP + H+ + Diphosphate in the cytosol. Phosphopantothenate-cysteine ligase (EC 6.3.2.5), encoded by k141_36_278.
- N-((R)-4-Phosphopantothenoyl)-L-cysteine + H+ -> CO2 + Pantetheine 4'-phosphate in the cytosol. Phosphopantothenoylcysteine decarboxylase (EC 4.1.1.36), encoded by k141_36_278.
- ATP + H+ + Pantetheine 4'-phosphate -> Dephospho-CoA + Diphosphate in the cytosol. Pantetheine-phosphate adenylyltransferase (EC 2.7.7.3), encoded by k141_36_273.
- ATP + Dephospho-CoA -> ADP + Coenzyme A + H+ in the cytosol. Dephospho-CoA kinase (EC 2.7.1.24), encoded by k141_22_429.
- L-Aspartate + Ubiquinone-8 -> H+ + Iminoaspartate + Ubiquinol-8 in the cytosol. L-aspartate oxidase, encoded by k141_21_4.
- L-Aspartate + Fumarate -> H+ + Iminoaspartate + Succinate in the cytosol. L-aspartate oxidase (EC 1.5.99), encoded by k141_21_4.
- L-Aspartate + O2 -> Hydrogen peroxide + H+ + Iminoaspartate in the cytosol. L-aspartate oxidase (EC 1.4.3.16), encoded by k141_21_4.
- ATP + Coenzyme A + Pimelate -> AMP + Pimeloyl-CoA + Diphosphate in the cytosol. 6-carboxyhexanoate-CoA ligase (EC 6.2.1.14), no gene assigned.
- Chorismate -> 4-Hydroxybenzoate + Pyruvate in the cytosol. Chorismate pyruvate lyase (EC 4.1.3.40), encoded by k141_30_47 or k141_39_319.
- ATP + Cob-I-yrinate-a-c-diamide + H+ <-> Adenosyl-cobyrinate-a-c-diamide + Inorganic triphosphate in the cytosol. Cob I yrinate a c diamide adenosyltransferase 1, encoded by k141_18_166 or k141_21_539.
- ATP + Cob-I-yrinate-a-c-diamide + H2O -> Adenosyl-cobyrinate-a-c-diamide + Phosphate + Diphosphate in the cytosol. Cob I yrinate a c diamide adenosyltransferase 2, encoded by k141_21_124.
- D-Ribulose 5-phosphate -> 3,4-dihydroxy-2-butanone 4-phosphate + Formate in the cytosol. 3,4-Dihydroxy-2-butanone-4-phosphate synthase (EC 4.1.99.12), encoded by k141_18_158 or k141_22_215.
- 4-(1-D-Ribitylamino)-5-aminouracil + 3,4-dihydroxy-2-butanone 4-phosphate -> 6,7-Dimethyl-8-(1-D-ribityl)lumazine + 2 H2O + Phosphate in the cytosol. Riboflavin synthase (EC 2.5.1.78, 2.5.1.9), encoded by k141_16_172 or k141_39_75 or (k141_16_172 and k141_39_75).
- 2 6,7-Dimethyl-8-(1-D-ribityl)lumazine -> 4-(1-D-Ribitylamino)-5-aminouracil + Riboflavin C17H20N4O6 in the cytosol. Riboflavin synthase (EC 2.5.1.9), encoded by k141_16_172 or k141_39_75 or (k141_16_172 and k141_39_75).
- H+ + Nicotinamide adenine dinucleotide phosphate - reduced + Riboflavin C17H20N4O6 -> Nicotinamide adenine dinucleotide phosphate + Reduced riboflavin in the cytosol. Flavin reductase (EC 1.5.1.30, 1.5.1.41), encoded by k141_27_77 or (k141_30_639 and k141_30_640).
- H+ + Nicotinamide adenine dinucleotide - reduced + Riboflavin C17H20N4O6 -> Nicotinamide adenine dinucleotide + Reduced riboflavin in the cytosol. Flavin reductase (NAD) (EC 1.5.1.36, 1.5.1.41), encoded by k141_27_77.
- ATP + Riboflavin C17H20N4O6 -> ADP + FMN C17H19N4O9P + H+ in the cytosol. Riboflavin kinase (EC 2.7.1.26), encoded by k141_22_346.
- ATP + FMN C17H19N4O9P + H+ -> Flavin adenine dinucleotide oxidized + Diphosphate in the cytosol. FMN adenylyltransferase (EC 2.7.7.2), encoded by k141_22_346.
- FMN C17H19N4O9P + H+ + Nicotinamide adenine dinucleotide - reduced -> Reduced FMN + Nicotinamide adenine dinucleotide in the cytosol. FMN reductase (EC 1.5.1.-, 1.5.1.36, 1.5.1.39, 1.5.1.41, 1.5.1.42), encoded by k141_23_53 or k141_27_77 or k141_36_349 or k141_39_479.
- FMN C17H19N4O9P + H+ + Nicotinamide adenine dinucleotide phosphate - reduced -> Reduced FMN + Nicotinamide adenine dinucleotide phosphate in the cytosol. FMN reductase (EC 1.5.1.-, 1.5.1.38, 1.5.1.39), encoded by k141_27_77 or k141_39_479 or (k141_30_639 and k141_30_640).
- 2,3-dihydroxybenzoylserine + H2O -> 2,3-Dihydroxybenzoate + L-Serine in the cytosol. 2,3-dihydroxybenzoylserine hydrolase, no gene assigned.
- 2,3-Dihydro-2,3-dihydroxybenzoate + Nicotinamide adenine dinucleotide <-> 2,3-Dihydroxybenzoate + H+ + Nicotinamide adenine dinucleotide - reduced in the cytosol. 2,3-dihydro-2,3-dihydroxybenzoate dehydrogenase (EC 1.3.1.28), encoded by k141_16_341 or k141_39_322.
- 2,3-Dihydroxybenzoate + ATP + H+ -> (2,3-Dihydroxybenzoyl)adenylate + Diphosphate in the cytosol. 2,3-dihydroxybenzoate adenylate synthase (EC 2.7.7.58), encoded by k141_16_339.
- 3 (2,3-Dihydroxybenzoyl)adenylate + 3 L-seryl-AMP -> 6 AMP + Enterochelin + 10 H+ in the cytosol. Enterochelin synthase, encoded by k141_16_327.
- ATP + H+ + L-Serine <-> Diphosphate + L-seryl-AMP in the cytosol. (L-seryl)adenylate synthase, encoded by k141_16_331.
- Dihydromonapterin + H+ + Nicotinamide adenine dinucleotide phosphate - reduced -> Nicotinamide adenine dinucleotide phosphate + Tetrahydromonapterin in the cytosol. Dihydromonapterin reductase, encoded by k141_39_23.
- ATP + 1-deoxy-D-xylulose -> ADP + 1-deoxy-D-xylulose 5-phosphate + H+ in the cytosol. 1-Deoxy-D-xylulose kinase (EC 2.7.1), encoded by k141_36_215.
- D-Erythrose 4-phosphate + H2O + Nicotinamide adenine dinucleotide <-> 4-Phospho-D-erythronate + 2 H+ + Nicotinamide adenine dinucleotide - reduced in the cytosol. Erythrose 4-phosphate dehydrogenase (EC 1.2.1.72), encoded by k141_18_248 or k141_22_304 or k141_39_197.
- 4-Phospho-D-erythronate + Nicotinamide adenine dinucleotide <-> H+ + Nicotinamide adenine dinucleotide - reduced + 2-Oxo-3-hydroxy-4-phosphobutanoate in the cytosol. Erythronate 4-phosphate (4per) dehydrogenase (EC 1.1.1.290), encoded by k141_21_257 or k141_30_435.
- Flavin adenine dinucleotide oxidized + H+ + Nicotinamide adenine dinucleotide - reduced -> Flavin adenine dinucleotide reduced + Nicotinamide adenine dinucleotide in the cytosol. FAD reductase (EC 1.5.1.36, 1.5.1.37, 1.5.1.45), encoded by k141_27_77.
- Flavin adenine dinucleotide oxidized + H+ + Nicotinamide adenine dinucleotide phosphate - reduced -> Flavin adenine dinucleotide reduced + Nicotinamide adenine dinucleotide phosphate in the cytosol. FAD reductase (EC 1.5.1.30, 1.5.1.45), encoded by k141_30_639 and k141_30_640.
- ATP + GDP -> AMP + H+ + Guanosine 3',5'-bis(diphosphate) in the cytosol. GDP diphosphokinase (EC 2.7.6.5), encoded by k141_30_617 or k141_36_288.
- H2O + Guanosine 3',5'-bis(diphosphate) -> GDP + Diphosphate in the cytosol. Guanosine-3',5'-bis(diphosphate) 3'-diphosphatase (EC 3.1.7.2), encoded by k141_30_618 or k141_36_288 or k141_40_68.
- Reduced glutathione + H2O -> Cys Gly + L-Glutamate in the periplasm. Glutathione hydralase (periplasmic) (EC 3.4.19.13), encoded by k141_36_97.
- GTP + H2O -> 2-Amino-4-hydroxy-6-(erythro-1,2,3-trihydroxypropyl)dihydropteridine triphosphate + Formate + H+ in the cytosol. GTP cyclohydrolase I (EC 3.5.4.16), encoded by k141_21_417 or k141_22_469.
- 2-Amino-4-hydroxy-6-(erythro-1,2,3-trihydroxypropyl)dihydropteridine triphosphate + H2O -> Dihydroneopterin monophosphate + H+ + Diphosphate in the cytosol. Dihydroneopterin triphosphate pyrophosphatase (EC 3.6.1.67), encoded by k141_16_249 or k141_18_424 or k141_22_426 or k141_27_57 or k141_30_572 or k141_30_68.
- Dihydroneopterin monophosphate + H2O -> Dihydroneopterin + Phosphate in the cytosol. Dihydroneopterin monophosphate dephosphorylase (EC 3.6.1.-), encoded by k141_16_130 or k141_16_249 or k141_27_57 or k141_30_485 or k141_30_572 or k141_30_68.
- Dihydroneopterin <-> 6-hydroxymethyl dihydropterin + Glycolaldehyde in the cytosol. Dihydroneopterin aldolase reversible (EC 4.1.2.25), encoded by k141_22_206 or k141_23_29.
- 6-hydroxymethyl dihydropterin + ATP -> 6-hydroxymethyl-dihydropterin pyrophosphate + AMP + H+ in the cytosol. 6-hydroxymethyl-dihydropterin pyrophosphokinase (EC 2.7.6.3), encoded by k141_22_469 or k141_22_91.
- GTP + 3 H2O -> 2,5-Diamino-6-(ribosylamino)-4-(3H)-pyrimidinone 5'-phosphate + Formate + 2 H+ + Diphosphate in the cytosol. GTP cyclohydrolase II (25drapp) (EC 3.5.4.25), encoded by k141_18_158 or k141_22_215.
- 2,5-Diamino-6-(ribosylamino)-4-(3H)-pyrimidinone 5'-phosphate + H2O + H+ -> 5-Amino-6-(5'-phosphoribosylamino)uracil + Ammonium in the cytosol. Diaminohydroxyphosphoribosylaminopryrimidine deaminase (25drapp) (EC 3.5.4.26), encoded by k141_16_171.
- 5-Amino-6-(5'-phosphoribosylamino)uracil + H+ + Nicotinamide adenine dinucleotide phosphate - reduced -> 5-Amino-6-(5'-phosphoribitylamino)uracil + Nicotinamide adenine dinucleotide phosphate in the cytosol. 5-amino-6-(5-phosphoribosylamino)uracil reductase (EC 1.1.1.193), encoded by k141_16_171.
- 5-Amino-6-(5'-phosphoribitylamino)uracil + H2O -> 4-(1-D-Ribitylamino)-5-aminouracil + Phosphate in the cytosol. Pyrimidine phosphatase (EC 3.1.3.-, 3.1.3.104), encoded by k141_16_172 or k141_16_54 or k141_27_51 or k141_30_5.
- ATP + GTP -> AMP + Guanosine 3'-diphosphate 5'-triphosphate + H+ in the cytosol. GTP diphosphokinase (EC 2.7.6.5), encoded by k141_30_617 or k141_36_288.
- Guanosine 3'-diphosphate 5'-triphosphate + H2O -> GTP + Diphosphate in the cytosol. Guanosine 3'-diphosphate 5'-triphosphate 3'-diphosphatase (EC 3.1.7.2), encoded by k141_30_618 or k141_36_288.
- Guanosine 3'-diphosphate 5'-triphosphate + H2O -> H+ + Phosphate + Guanosine 3',5'-bis(diphosphate) in the cytosol. Guanosine-5'-triphosphate,3'-diphosphate diphosphatase (EC 3.6.1.11, 3.6.1.40), encoded by k141_21_82 or k141_27_23.
- 4-Methyl-5-(2-hydroxyethyl)-thiazole + ATP -> 4-Methyl-5-(2-phosphoethyl)-thiazole + ADP + H+ in the cytosol. Hydroxyethylthiazole kinase (EC 2.7.1.50), encoded by k141_16_185 or k141_21_459.
- 4-Amino-5-hydroxymethyl-2-methylpyrimidine + ATP -> 4-Amino-2-methyl-5-phosphomethylpyrimidine + ADP + H+ in the cytosol. Hydroxymethylpyrimidine kinase (ATP) (EC 2.7.1.49), encoded by k141_21_153 or k141_21_159 or k141_21_460 or k141_39_49.
- Chorismate <-> Isochorismate in the cytosol. Isochorismate synthase (EC 5.4.4.2), encoded by k141_16_338 or k141_21_307.
- H2O + Isochorismate -> 2,3-Dihydro-2,3-dihydroxybenzoate + Pyruvate in the cytosol. Isochorismatase (EC 3.3.2.1), encoded by k141_16_340.
- ATP + Lipoate + H+ -> Lipoyl-AMP + Diphosphate in the cytosol. Lipoate-ATP adenylate transferase (EC 2.7.7.63, 6.3.1.20), encoded by k141_30_427.
- Lipoyl-AMP -> AMP + Lipoate (protein bound) in the cytosol. Lipoyl-adenylate protein ligase, encoded by k141_30_427.
- ATP + L-Threonine -> ADP + H+ + L-Threonine O-3-phosphate in the cytosol. L threonine kinase (EC 2.7.1.177), encoded by k141_21_531.
- H+ + L-Threonine O-3-phosphate -> D-1-Aminopropan-2-ol O-phosphate + CO2 in the cytosol. L threonine phosphate decarboxylase (EC 4.1.1.81), encoded by k141_16_382.
- 3-Methyl-2-oxobutanoate + H2O + 5,10-Methylenetetrahydrofolate -> 2-Dehydropantoate + 5,6,7,8-Tetrahydrofolate in the cytosol. 3-methyl-2-oxobutanoate hydroxymethyltransferase (EC 2.1.2.11), encoded by k141_22_468.
- 2-Dehydropantoate + H+ + Nicotinamide adenine dinucleotide phosphate - reduced -> Nicotinamide adenine dinucleotide phosphate + (R)-Pantoate in the cytosol. 2-dehydropantoate 2-reductase (EC 1.1.1.169), encoded by k141_16_186 or k141_27_17.
- H2O + Nicotinamide adenine dinucleotide -> AMP + 2 H+ + NMN in the cytosol. NAD diphosphatase (EC 3.6.1.22, 3.6.1.9), encoded by k141_21_161 or k141_35_11.
- ATP + H+ + NMN -> Nicotinamide adenine dinucleotide + Diphosphate in the cytosol. Nicotinamide-nucleotide adenylyltransferase (EC 2.7.7.1, 2.7.7.18), encoded by k141_16_383 or k141_30_431.
- H2O + NMN -> Ammonium + Nicotinate D-ribonucleotide in the cytosol. Nicotinamide-nucleotide amidase (EC 3.5.1.42), encoded by k141_30_697.
- H2O + NMN -> H+ + Nicotinamide + Alpha-D-Ribose 5-phosphate in the cytosol. NMN nucleosidase (EC 3.2.2.14), encoded by k141_16_388.
- H2O + Nicotinamide -> Nicotinate + Ammonium in the cytosol. Nicotinamidase (EC 3.5.1.19), encoded by k141_39_192.
- ATP + H2O + Nicotinate + 5-Phospho-alpha-D-ribose 1-diphosphate -> ADP + Nicotinate D-ribonucleotide + Phosphate + Diphosphate in the cytosol. Nicotinic acid mononucleotide pyrophosphorylase (EC 6.3.4.21), encoded by k141_39_485.
- ATP + Nicotinamide adenine dinucleotide -> ADP + H+ + Nicotinamide adenine dinucleotide phosphate in the cytosol. NAD kinase (EC 2.7.1.23), encoded by k141_31_23.
- ATP + Deamino-NAD+ + Ammonium -> AMP + H+ + Nicotinamide adenine dinucleotide + Diphosphate in the cytosol. NAD synthase (nh3) (EC 6.3.1.5, 6.3.5.1), encoded by k141_39_167.
- H2O + NMN -> Phosphate + N Ribosylnicotinamide in the extracellular space. Nmn hydrolysis (EC 3.1.3.-, 3.1.3.5), encoded by k141_30_638.
- ATP + Pyridoxamine -> ADP + H+ + Pyridoxamine 5'-phosphate in the cytosol. Pyridoxamine kinase (EC 2.7.1.35), encoded by k141_21_153 or k141_39_49.
- ATP + N Ribosylnicotinamide -> ADP + H+ + NMN in the cytosol. Ribosylnicotinamide kinase (EC 2.7.1.22), encoded by k141_30_431.
- ATP + Thiamin -> ADP + H+ + Thiamin monophosphate in the cytosol. Thiamine kinase (EC 2.7.1.89), encoded by k141_39_309.
- S-Adenosyl-L-methionine + Nicotinamide adenine dinucleotide phosphate - reduced + L-Tyrosine -> P-Cresol + 5'-Deoxyadenosine + Dehydroglycine + H+ + L-Methionine + Nicotinamide adenine dinucleotide phosphate in the cytosol. Tyrosine lyase (EC 4.1.99.19), encoded by k141_35_17.
- Flavin adenine dinucleotide reduced + 2 Iron (Fe3+) -> Flavin adenine dinucleotide oxidized + 2 Fe2+ + 2 H+ in the cytosol. Fe(III) reduction, encoded by k141_27_77.
- [3Fe-4S] damaged iron-sulfur cluster + Fe2+ -> [4Fe-4S] iron-sulfur cluster in the cytosol. Iron-sulfur cluster repair, encoded by k141_30_243.
- 2 [4Fe-4S] iron-sulfur cluster + 2 H+ + 2 Nitric oxide -> 2 [3Fe-4S] damaged iron-sulfur cluster + 2 Iron (Fe3+) + H2O + Nitrous oxide in the cytosol. Iron-sulfur cluster damage (nitrous oxide, spontaneous), spontaneous (no gene).

Genes: k141_16_207, k141_39_280, k141_22_329, k141_22_330, k141_22_486, k141_18_299, k141_30_47, k141_36_23, k141_39_318, k141_39_319, k141_21_571, k141_39_309, k141_16_28, k141_21_33, k141_9_96, k141_27_68, k141_35_13, k141_36_257, k141_39_427, k141_9_98, k141_16_171, k141_22_466, k141_21_4, k141_9_97, k141_18_228, k141_18_166, k141_21_539, k141_21_124, k141_21_138, k141_22_280, k141_23_136, k141_18_158, k141_22_215, k141_39_9, k141_9_100, k141_16_341, k141_39_322, k141_16_339, k141_22_378, k141_22_91, k141_30_575, k141_36_142, k141_39_23, k141_40_83, k141_21_262, k141_30_48, k141_23_47, k141_30_656, k141_21_311, k141_39_115, k141_9_59, k141_22_206, k141_23_29, k141_16_178, k141_22_81, k141_22_350, k141_39_505, k141_16_130, k141_16_249, k141_27_57, k141_30_485, k141_30_572, k141_30_68, k141_18_424, k141_22_426, k141_22_429, k141_16_186, k141_27_17, k141_22_498, k141_16_177, k141_36_215, k141_18_248, k141_22_304, k141_39_197, k141_16_327, k141_27_77, k141_30_639, k141_30_640, k141_18_62, k141_16_241, k141_21_144, k141_39_386, k141_30_243, k141_22_346, k141_23_53, k141_36_349, k141_39_479, k141_22_481, k141_30_617, k141_36_288, k141_30_618, k141_31_88, k141_18_226, k141_16_405, k141_21_177, k141_22_499, k141_16_349, k141_36_162, k141_36_250, k141_39_66, k141_36_97, k141_22_288, k141_21_417, k141_22_469, k141_21_82, k141_27_23, k141_16_189, k141_16_185, k141_21_459, k141_27_44, k141_21_153, k141_21_159, k141_21_460, k141_39_49, k141_16_338, k141_21_307, k141_16_340, k141_21_279, k141_30_459, k141_36_245, k141_30_427, k141_21_531, k141_21_69, k141_30_649, k141_30_648, k141_22_468, k141_21_161, k141_35_11, k141_31_23, k141_39_167, k141_39_485, k141_16_383, k141_30_431, k141_30_697, k141_16_388, k141_30_638, k141_39_192, k141_22_435, k141_22_365, k141_39_509, k141_21_266, k141_27_76, k141_27_70, k141_30_441, k141_21_309, k141_22_467, k141_39_51, k141_22_451, k141_21_15, k141_22_382, k141_9_87, k141_21_257, k141_30_435, k141_16_172, k141_16_54, k141_27_51, k141_30_5, k141_11_2, k141_16_117, k141_36_278, k141_40_68, k141_18_224, k141_27_83, k141_36_273, k141_16_400, k141_27_61, k141_9_66, k141_39_75, k141_16_331, k141_21_416, k141_18_101, k141_21_310, k141_36_31, k141_9_39, k141_21_313, k141_22_366, k141_21_312, k141_22_281, k141_16_382, k141_16_174, k141_16_69, k141_21_54, k141_35_17, k141_39_107, k141_16_180, k141_35_15, k141_35_18, k141_35_16, k141_35_14, k141_27_42, k141_27_43, k141_35_10